One subsystem of AGORA 1.03 Lactobacillus paracasei subsp. paracasei 8700:2, a genome-scale metabolic model of Lactobacillus paracasei subsp. paracasei 8700:2: 3 reactions and 2 genes.

1. S-adenosylmethione:2-demthylmenaquinone methyltransferase (menaquinone 8)
   2-Demethylmenaquinone 8 + S-Adenosyl-L-methionine <=> S-Adenosyl-L-homocysteine + H+ + Menaquinone 8  (cytosol)
   Genes: 537973.8.peg.2488

2. 2-heptaprenyl-1,4-naphthoquinone methyltransferase (EC 2.1.1.163)
   S-Adenosyl-L-methionine + Demethylphylloquinone <=> S-Adenosyl-L-homocysteine + H+ + phylloquinone  (cytosol)
   Genes: 537973.8.peg.2488

3. O-succinylbenzoate-CoA synthase, EC 4.2.1.113
   2-Succinyl-6-hydroxy-2,4-cyclohexadiene-1-carboxylate => H2O + o-Succinylbenzoate  (cytosol)
   Genes: 537973.8.peg.2487

Subsystem: Ubiquinone and other terpenoid-quinone biosynthesis